One subsystem of Path2Models BMID000000142333, a genome-scale metabolic model of Lactobacillus delbrueckii subsp. bulgaricus (strain 2038): 4 reactions and 4 genes.
The model assigns no subsystems; reactions are grouped by the KEGG pathway of their KEGG reaction, so a group may be only a fragment of its pathway. Arrows are two-way because the pipeline did not curate directions.

1. UDP-N-acetylmuramoyl-L-alanine:D-glutamate ligase(ADP-forming), EC 6.3.2.9
   H(+) + ADP + phosphate + UDP-N-acetylmuramoyl-L-alanyl-D-glutamate(4-) <-> UDP-N-acetylmuramoyl-L-alaninate(3-) + ATP + D-glutamate  (intracellular)
   Genes: LBU_0633

2. glutamate racemase, EC 5.1.1.3
   L-glutamate <-> D-glutamate  (intracellular)
   Genes: LBU_0420

3. UDP-N-acetylmuramate:L-alanine ligase (ADP-forming), EC 6.3.2.8
   H(+) + UDP-N-acetylmuramoyl-L-alaninate(3-) + ADP + phosphate <-> ATP + L-alanine zwitterion + UDP-N-acetyl-alpha-D-muramate  (intracellular)
   Genes: LBU_1304

4. L-Glutamine amidohydrolase, EC 1.4.1.13, 1.4.7.1, 3.5.1.2, 3.5.1.38, 4.3.3.6, 6.3.5.4, 6.3.5.5
   H2O + L-glutamine zwitterion <-> NH4(+) + L-glutamate  (intracellular)
   Genes: LBU_1261

Subsystem: D-Glutamine and D-glutamate metabolism